AGORA2 Escherichia coli KTE121: Glyoxylate and dicarboxylate metabolism
Organism: Escherichia coli KTE121
21 reactions and 44 genes.

reaction | equation | compartment | EC | gene rule | PMID
2H3OGL: 2-Hydroxy-3-oxoadipate glyoxylate-lyase (carboxylating) | 2-Hydroxy-3-oxoadipate + CO2 ⇌ 2-Oxoglutarate + glyoxylate + H+ | cytosol | - | WP_001551389.1 or A1Y9_RS15645 | -
GLXCL: glyoxalate carboligase | 2 glyoxylate + H+ → 2-Hydroxy-3-oxopropanoate + CO2 | cytosol | 4.1.1.47 | WP_001305518.1 or A1Y9_RS01220 | -
HPYRI: hydroxypyruvate isomerase | 3-hydroxypyruvate ⇌ 2-Hydroxy-3-oxopropanoate | cytosol | 5.3.1.22 | WP_000943563.1 or A1Y9_RS13280 or A1Y9_RS01215 | -
TRSAR: tartronate semialdehyde reductase irreversible | 2-Hydroxy-3-oxopropanoate + H+ + NADH → D-glycerate + NAD+ | cytosol | - | (WP_001306012.1 or A1Y9_RS10735 or A1Y9_RS01210 or WP_000765839.1) or (A1Y9_RS01210 or A1Y9_RS10735 or WP_000765839.1 or WP_001306012.1) | -
GLYCK2: Glycerate Kinase | ATP + D-glycerate → D-Glycerate 2-phosphate + ADP + H+ | cytosol | 2.7.1.165, 2.7.1.31 | A1Y9_RS19505 or WP_001551163.1 or A1Y9_RS14960 | -
TRSARry: tartronate semialdehyde reductase, NADP | 2-Hydroxy-3-oxopropanoate + H+ + NADPH ⇌ D-glycerate + NADP+ | cytosol | 1.1.1.60 | (WP_001306012.1 or WP_000765839.1 or A1Y9_RS10735 or A1Y9_RS01210) or (A1Y9_RS10735 or A1Y9_RS01210 or WP_000765839.1 or WP_001306012.1) | -
GLXO1: Glyoxylate Oxidase | glyoxylate + H2O + NAD+ → 2 H+ + NADH + oxalate(2-) | cytosol | - | WP_001075665.1 or WP_000115969.1 or WP_001551836.1 or WP_000153502.1 | -
GLXS: Glyoxylate synthase, reversible | CoA + H+ + L-malate ⇌ Acetyl-CoA + glyoxylate + H2O | cytosol | 2.3.3.9 | 1182711.3.2818_45.peg or 1182711.3.3996_44.peg | -
FDH: Formate Dehydrogenase | Formate + NAD+ → CO2 + NADH | cytosol | 1.2.1.2 | A1Y9_RS20220 or (A1Y9_RS20230 or A1Y9_RS20235) or A1Y9_RS20225 or A1Y9_RS20090 or (A1Y9_RS06485 or A1Y9_RS06490) or A1Y9_RS06500 or A1Y9_RS06495 or A1Y9_RS06480 | -
GCALDD: Glycolaldehyde Dehydrogenase | glycolaldehyde + H2O + NAD+ → glycolate + 2 H+ + NADH | cytosol | 1.2.1.21 | A1Y9_RS20555 | -
GLYCTO1: Glycolate oxidase | glycolate + O2 → glyoxylate + Hydrogen peroxide | cytosol | 1.1.3.15 | A1Y9_RS11455 and unknown gene | -
GLYCTO2: Glycolate oxidase | glycolate + Ubiquinone-8 → glyoxylate + Ubiquinol-8 | cytosol | 1.1.3.15 | A1Y9_RS11455 and A1Y9_RS11465 and A1Y9_RS11460 | -
GLYCTO3: Glycolate oxidase | glycolate + Menaquinone 8 → glyoxylate + Menaquinol 8 | cytosol | 1.1.3.15 | A1Y9_RS11465 and A1Y9_RS11455 and A1Y9_RS11460 | -
GLYCTO4: Glycolate oxidase | 2-Demethylmenaquinone 8 + glycolate → 2-Demethylmenaquinol 8 + glyoxylate | cytosol | 1.1.3.15 | A1Y9_RS11465 and A1Y9_RS11455 and A1Y9_RS11460 | -
GCALDL: Glycoaldehyde:CO2 ligase | CO2 + glycolaldehyde → H+ + 3-hydroxypyruvate | cytosol | 4.1.1.40 | WP_000843778.1 or A1Y9_RS20055 | -
LCARS: lacaldehyde reductase (S-propane-1,2-diol forming) | H+ + (S)-lactaldehyde + NADH ⇌ (S)-propane-1,2-diol + NAD+ | cytosol | 1.1.1.77 | (WP_000013588.1 or A1Y9_RS12935) or (A1Y9_RS12935 or WP_000013588.1) | -
PGLYCP: Phosphoglycolate Phosphatase | 2-phosphonatoglycolate(3-) + H2O → glycolate + phosphate | cytosol | 3.1.3.18 | A1Y9_RS09585 or WP_001551752.1 | -
TARCGLYLi: (R,R)-tartrate carboxy-lyase (D-glycerate-forming), irreversible | H+ + L-tartrate → CO2 + D-glycerate | cytosol | - | A1Y9_RS18430 and A1Y9_RS18430 | -
TARTD: L(+)-tartrate dehydratase | L-tartrate → H2O + Oxaloacetate | cytosol | 4.2.1.32 | A1Y9_RS11020 or A1Y9_RS11025 | -
TARTRDH: tartrate dehydrogenase | NAD+ + L-tartrate ⇌ H+ + NADH + Oxaloglycolate | cytosol | 1.1.1.93 | (A1Y9_RS18430 and A1Y9_RS18430) or (A1Y9_RS18430 or WP_000978487.1) | -
TARTRDH2: meso-Tartaric acid:NAD+ oxidoreductase | NAD+ + meso-Tartrate ⇌ H+ + NADH + Oxaloglycolate | cytosol | 1.1.1.93 | (A1Y9_RS18430 and A1Y9_RS18430) or (WP_000978487.1 or A1Y9_RS18430) | -